One subsystem of blankName (saracardoso/Metabolic_Models), a genome-scale metabolic model of Homo sapiens: 10 reactions and 3 genes.

reaction | equation | compartment | EC | gene rule | PMID
3- (4-Hydroxyphenyl-)Lactate Formation | 4-hydroxyphenylpyruvate + H+ + NADH => NAD+ + 4-hydroxyphenyllactate | mitochondria | - | - | 11583838, 12232327 Closed in the default model.
4-Hydroxycinnamate Formation | 4-hydroxyphenyllactate => H2O + 4-coumarate | mitochondria | - | - | 11583838, 12232327 Closed in the default model.
P-Coumaroyl Coenzyme A Formation | ATP + CoA + 4-coumarate => AMP + PPi + 4-coumaroyl-CoA | mitochondria | 6.2.1.12 | - | 11583838, 12232327 Closed in the default model.
4-Hydroxybenzoyl Coenzyme A Formation | CoA + H2O + NAD+ + 4-coumaroyl-CoA => acetyl-CoA + H+ + NADH + 4-hydroxybenzoyl-CoA | mitochondria | - | - | 11583838, 12232327 Closed in the default model.
4-Hydroxybenzoate Formation | H2O + 4-hydroxybenzoyl-CoA => 4-hydroxybenzoate + CoA + H+ | mitochondria | - | - | 11583838, 12232327 Closed in the default model.
Hydroxylation of 3-Decaprenyl-4-Hydroxybenzoate (NADH) | 3-decaprenyl-4-hydroxybenzoate + H+ + NADH + O2 => 3,4-dihydroxy-5-all-trans-decaprenylbenzoate + H2O + NAD+ | mitochondria | - | - | 11051212 Closed in the default model.
Ubiquinone Biosynthesis Monooxgenase Coq6 | 2-methoxy-6-(all-trans-decaprenyl)phenol + O2 => H2O + 2-Decaprenyl-6-Methoxy-1,4-Benzoquinone | mitochondria | - | COQ6 | 11051212, 1965190, 7380842
Ubiquinone Biosynthesis Methyltransferase Coq5 | SAM + 2-Decaprenyl-6-Methoxy-1,4-Benzoquinone => H+ + SAH + 2-Decaprenyl-6-Methoxy-3-Methyl-1,4-Benzoquinone | mitochondria | - | - | 10777520, 1965190, 7380842
Ubiquinone Biosynthesis Coq7 | H+ + NADPH + O2 + 2-Decaprenyl-6-Methoxy-3-Methyl-1,4-Benzoquinone => H2O + NADP+ + 2-Decaprenyl-5-Hydroxy-6-Methoxy-3-Methyl-1,4-Benzoquinone | mitochondria | 3.1.1.1 | COQ7 | 11051212, 1965190, 7380842
Methyltransferase Coq3 | SAM + 2-Decaprenyl-5-Hydroxy-6-Methoxy-3-Methyl-1,4-Benzoquinone => H+ + SAH + ubiquinone | mitochondria | - | COQ3 | 10777520, 11051212, 1965190, 7380842

Subsystem: Ubiquinone synthesis